One subsystem of AGORA2 Escherichia coli KTE228, a genome-scale metabolic model of Escherichia coli KTE228, version 2.01: 6 reactions and 2 genes.

- Cholate + Nicotinamide adenine dinucleotide <-> 3alpha,12alpha-Dihydroxy-7-oxo-5beta-cholanate + proton + Nicotinamide adenine dinucleotide - reduced in the cytosol. 7-alpha-hydroxysteroid dehydrogenase, no gene assigned.
- Cholate [periplasm] + Nicotinamide adenine dinucleotide [cytosol] <-> 3alpha,12alpha-Dihydroxy-7-oxo-5beta-cholanate [periplasm] + proton [cytosol] + Nicotinamide adenine dinucleotide - reduced [cytosol]. 7-alpha hydroxysteroid dehydrogenase, NAD+ dependent, cholate specific, periplasmatic, no gene assigned.
- chenodeoxycholate [periplasm] + Nicotinamide adenine dinucleotide [cytosol] <-> 7-Dehydrochenodeoxycholate [periplasm] + proton [cytosol] + Nicotinamide adenine dinucleotide - reduced [cytosol]. 7-alpha hydroxysteroid dehydrogenase, NAD+ dependent, chenodeoxycholate specific, periplasmatic, no gene assigned.
- Glycodeoxycholic Acid + Water -> deoxycholic acid + Glycine + proton in the periplasm. Glycodeoxycholate hydrolysis by bile salt hydrolase (EC 3.5.1.24), periplasmatic, no gene assigned.
- 3alpha,7alpha,12alpha,24-Tetrahydroxy-5beta-cholestanoyl-CoA + Nicotinamide adenine dinucleotide <-> 3alpha,7alpha,12alpha-trihydroxy-24-oxo-5beta-cholestan-26-oyl-CoA(4-) + proton + Nicotinamide adenine dinucleotide - reduced in the cytosol. rxn03289, encoded by A17U_RS08950 or A17U_RS17065.
- Water + Taurodeoxycholic acid -> deoxycholic acid + Taurine in the periplasm. Taurodeoxycholate hydrolysis by bile salt hydrolase (EC 3.5.1.24), periplasmatic, no gene assigned.

Genes: A17U_RS08950, A17U_RS17065

Subsystem: Bile acid metabolism